AGORA2 Enterococcus faecium UAA825: Transport, extracellular
Organism: Enterococcus faecium UAA825
158 reactions and 179 genes.

- 1,2-Diacyl-sn-glycerol (dioctadecanoyl, n-C18:0) [extracellular space] → 1,2-Diacyl-sn-glycerol (dioctadecanoyl, n-C18:0) [cytosol]. 1,2 diacylglycerol transport (extracellular to cytoplasm, n-C18:0), no gene assigned.
- 1,5-Diaminopentane [cytosol] → 1,5-Diaminopentane [extracellular space]. 1,5-Diaminopentane (cadaverine) export, no gene assigned.
- 2-Oxobutanoate [extracellular space] + H+ [extracellular space] ⇌ 2-Oxobutanoate [cytosol] + H+ [cytosol]. 2-Oxobutanoate transport via proton symport, reversible, no gene assigned.
- Acetaldehyde [extracellular space] ⇌ Acetaldehyde [cytosol]. Acetaldehyde Reversible Transport, no gene assigned.
- N-acetyl-D-glucosamine [extracellular space] + H+ [extracellular space] → N-acetyl-D-glucosamine [cytosol] + H+ [cytosol]. N-acetylglucosamine transport via proton symport irreversible, no gene assigned.
- N-acetyl-D-glucosamine [extracellular space] + Phosphoenolpyruvate [cytosol] → N-acetyl-D-glucosamine 6-phosphate(2-) [cytosol] + Pyruvate [cytosol]. N-Acetyl-D-glucosamine transport via PEP:Pyr PTS (EC 2.7.1.69), encoded by SKM_RS07675 and unknown gene and (SKM_RS08245 or SKM_RS10415) and (SKM_RS10415 or SKM_RS08245).
- (R)-Acetoin [extracellular space] ⇌ (R)-Acetoin [cytosol]. R acetoin diffusion, no gene assigned.
- Acetate [extracellular space] ⇌ Acetate [cytosol]. acetate transporter, no gene assigned.
- Adenosine [extracellular space] + H+ [extracellular space] ⇌ Adenosine [cytosol] + H+ [cytosol]. Adenosine Transport Cnt3, no gene assigned.
- Adenosylcobalamin [extracellular space] + ATP [cytosol] + H2O [cytosol] → Adenosylcobalamin [cytosol] + ADP [cytosol] + H+ [cytosol] + phosphate [cytosol]. Adenosylcobalamin transport via ABC system, encoded by 1157464.3.1863_58.peg.
- L-alanyl-L-aspartate [extracellular space] + ATP [cytosol] + H2O [cytosol] → ADP [cytosol] + L-alanyl-L-aspartate [cytosol] + H+ [cytosol] + phosphate [cytosol]. L-alanyl-L-aspartate transport via ABC system, encoded by (SKM_RS09635 or SKM_RS03645) or (SKM_RS09625 or SKM_RS03655) or (SKM_RS03640 or SKM_RS09630) or (SKM_RS03660 or SKM_RS09610).
- L-alanyl-L-glutamine [extracellular space] + ATP [cytosol] + H2O [cytosol] → ADP [cytosol] + L-alanyl-L-glutamine [cytosol] + H+ [cytosol] + phosphate [cytosol]. L-alanyl-L-glutamine transport via ABC system, encoded by (SKM_RS03645 or SKM_RS09635) or (SKM_RS09625 or SKM_RS03655) or (SKM_RS03640 or SKM_RS09630) or (SKM_RS03660 or SKM_RS09610).
- L-alanyl-L-glutamate [extracellular space] + ATP [cytosol] + H2O [cytosol] → ADP [cytosol] + L-alanyl-L-glutamate [cytosol] + H+ [cytosol] + phosphate [cytosol]. L-alanyl-L-glutamate transport via ABC system, encoded by (SKM_RS09635 or SKM_RS03645) or (SKM_RS03655 or SKM_RS09625) or (SKM_RS09630 or SKM_RS03640) or (SKM_RS03660 or SKM_RS09610).
- L-alanylglycine [extracellular space] + ATP [cytosol] + H2O [cytosol] → ADP [cytosol] + L-alanylglycine [cytosol] + H+ [cytosol] + phosphate [cytosol]. L-alanylglycine transport via ABC system, encoded by (SKM_RS09635 or SKM_RS03645) or (SKM_RS03655 or SKM_RS09625) or (SKM_RS03640 or SKM_RS09630) or (SKM_RS03660 or SKM_RS09610).
- L-alanyl-L-histidine [extracellular space] + ATP [cytosol] + H2O [cytosol] → ADP [cytosol] + L-alanyl-L-histidine [cytosol] + H+ [cytosol] + phosphate [cytosol]. L-alanyl-L-histidine transport via ABC system, encoded by (SKM_RS03645 or SKM_RS09635) or (SKM_RS03655 or SKM_RS09625) or (SKM_RS03640 or SKM_RS09630) or (SKM_RS03660 or SKM_RS09610).
- L-alanyl-L-leucine [extracellular space] + ATP [cytosol] + H2O [cytosol] → ADP [cytosol] + L-alanyl-L-leucine [cytosol] + H+ [cytosol] + phosphate [cytosol]. L-alanyl-L-leucine transport via ABC system, encoded by (SKM_RS09635 or SKM_RS03645) or (SKM_RS03655 or SKM_RS09625) or (SKM_RS09630 or SKM_RS03640) or (SKM_RS09610 or SKM_RS03660).
- L-alanine [extracellular space] ⇌ L-alanine [cytosol]. Transport of Alanine via Pat4, encoded by 1157464.3.173.peg or 1157464.3.319.peg or 1157464.3.626.peg.
- L-alanyl-L-threonine [extracellular space] + ATP [cytosol] + H2O [cytosol] → ADP [cytosol] + L-alanyl-L-threonine [cytosol] + H+ [cytosol] + phosphate [cytosol]. L-alanyl-L-threonine transport via ABC system, encoded by (SKM_RS03645 or SKM_RS09635) or (SKM_RS03655 or SKM_RS09625) or (SKM_RS03640 or SKM_RS09630) or (SKM_RS03660 or SKM_RS09610).
- Arbutin [extracellular space] + Phosphoenolpyruvate [cytosol] → Arbutin 6-phosphate [cytosol] + Pyruvate [cytosol]. arbutin transport via PEP:Pyr PTS, encoded by SKM_RS07675 and (SKM_RS06125 or SKM_RS04755) and (SKM_RS06125 or SKM_RS04755) and (SKM_RS04755 or SKM_RS06125) and unknown gene.
- L-arabinose [extracellular space] + ATP [cytosol] + H2O [cytosol] → ADP [cytosol] + L-arabinose [cytosol] + H+ [cytosol] + phosphate [cytosol]. L-arabinose transport via ABC system (EC 3.6.3.17), encoded by (SKM_RS10145 and SKM_RS10155 and SKM_RS10150) or SKM_RS09685 or SKM_RS11400 or SKM_RS11405 or SKM_RS11410.
- L-arabinose [extracellular space] + H+ [extracellular space] ⇌ L-arabinose [cytosol] + H+ [cytosol]. L-arabinose transport via proton symport, encoded by SKM_RS09320.
- L-arginine [extracellular space] + H+ [extracellular space] → L-arginine [cytosol] + H+ [cytosol]. L arginine transport in via proton symport, no gene assigned.
- L-arginine [extracellular space] + Ornithine [cytosol] ⇌ L-arginine [cytosol] + Ornithine [extracellular space]. Y+Lat2 Utilized Transport, encoded by 1157464.3.1542.peg or 1157464.3.531.peg or 1157464.3.636.peg.
- Arsenobetaine [extracellular space] + ATP [cytosol] + H2O [cytosol] → ADP [cytosol] + Arsenobetaine [cytosol] + H+ [cytosol] + phosphate [cytosol]. arsenobetaine transport in via ABC system, encoded by SKM_RS09150 and SKM_RS09150 and SKM_RS09145.
- ATP [cytosol] + Biotin [extracellular space] + H2O [cytosol] → ADP [cytosol] + Biotin [cytosol] + H+ [cytosol] + phosphate [cytosol]. Biotin transport via ABC system, encoded by 1157464.3.150_16.peg.
- calcium(2+) [extracellular space] + H+ [cytosol] → calcium(2+) [cytosol] + H+ [extracellular space]. Calcium transport via proton antiport, irreversible, no gene assigned.
- ATP [cytosol] + Cadmium [cytosol] + H2O [cytosol] → ADP [cytosol] + Cadmium [extracellular space] + H+ [cytosol] + phosphate [cytosol]. cadmium transport out via ABC system (EC 3.6.3.3, 3.6.3.46), encoded by SKM_RS14470 or SKM_RS14435 or SKM_RS14440 or SKM_RS11555 or SKM_RS07815.
- Cadmium [cytosol] + H+ [extracellular space] + potassium [extracellular space] ⇌ Cadmium [extracellular space] + H+ [cytosol] + potassium [cytosol]. cadmium transport out via antiport, reversible, encoded by SKM_RS07580.
- potassium [extracellular space] ⇌ potassium [cytosol]. potassium transport via uniport reversible (facilitated diffusion), no gene assigned.
- H+ [extracellular space] + potassium [cytosol] → H+ [cytosol] + potassium [extracellular space]. potassium proton antiporter irreversible, encoded by (SKM_RS09465 or SKM_RS15285) or SKM_RS07560.
- H+ [extracellular space] + potassium [extracellular space] + Zinc [cytosol] ⇌ H+ [cytosol] + potassium [cytosol] + Zinc [extracellular space]. Zinc transport out via antiport, encoded by SKM_RS07580.
- ATP [cytosol] + H2O [cytosol] + Zinc [extracellular space] → ADP [cytosol] + H+ [cytosol] + phosphate [cytosol] + Zinc [cytosol]. zinc transport via ABC system (EC 3.6.3.5), encoded by SKM_RS08445 and SKM_RS08440 and SKM_RS08450.
- cellobiose [extracellular space] + Phosphoenolpyruvate [cytosol] → 6-Phospho-beta-D-glucosyl-(1,4)-D-glucose [cytosol] + Pyruvate [cytosol]. cellobiose transport via PEPPyr PTS, encoded by ((SKM_RS04545 or SKM_RS10120 or SKM_RS10430 or SKM_RS10645 or SKM_RS09220 or SKM_RS07040 or SKM_RS04525) and (SKM_RS04540 or SKM_RS10110 or SKM_RS07035)) or (SKM_RS07030 or SKM_RS10100 or SKM_RS04535 or SKM_RS15030).
- ATP [cytosol] + L-cysteinylglycine [extracellular space] + H2O [cytosol] → ADP [cytosol] + L-cysteinylglycine [cytosol] + H+ [cytosol] + phosphate [cytosol]. L-cysteinylglycine transport via ABC system, encoded by (SKM_RS09635 or SKM_RS03645) or (SKM_RS03655 or SKM_RS09625) or (SKM_RS03640 or SKM_RS09630) or (SKM_RS03660 or SKM_RS09610).
- ATP [cytosol] + Choline [extracellular space] + H2O [cytosol] → ADP [cytosol] + Choline [cytosol] + H+ [cytosol] + phosphate [cytosol]. choline transport via ABC system, encoded by SKM_RS04125 and SKM_RS04120 and SKM_RS04110 and SKM_RS04115.
- Choline [extracellular space] + H+ [extracellular space] ⇌ Choline [cytosol] + H+ [cytosol]. choline transport via proton symport, reversible, encoded by SKM_RS08030 or SKM_RS09475.
- ATP [cytosol] + Choline sulfate [extracellular space] + H2O [cytosol] → ADP [cytosol] + Choline sulfate [cytosol] + H+ [cytosol] + phosphate [cytosol]. Choline ABC transport, encoded by SKM_RS04110 and SKM_RS04120 and SKM_RS04115 and SKM_RS04125.
- CO2 [extracellular space] ⇌ CO2 [cytosol]. CO2 Transporter via Diffusion, no gene assigned.
- Co2+ [cytosol] ⇌ Co2+ [extracellular space]. cobalt transport in/out via permease (no H+), encoded by SKM_RS06910.
- ATP [cytosol] + L-Carnitine [extracellular space] + H2O [cytosol] → ADP [cytosol] + L-Carnitine [cytosol] + H+ [cytosol] + phosphate [cytosol]. L-carnitine transport via ABC system, encoded by SKM_RS04125 and SKM_RS04110 and SKM_RS04120 and SKM_RS04115.
- ATP [cytosol] + crotonobetaine [extracellular space] + H2O [cytosol] → ADP [cytosol] + crotonobetaine [cytosol] + H+ [cytosol] + phosphate [cytosol]. Crotono-betaine ABC transport, encoded by SKM_RS09145 and SKM_RS09150 and SKM_RS09150.
- D-alanine [extracellular space] + H+ [extracellular space] ⇌ D-alanine [cytosol] + H+ [cytosol]. D-Alanine Transport via Proton Symport, encoded by (SKM_RS04600 or SKM_RS03915) or (unknown gene and (SKM_RS04600 or SKM_RS03915)).
- ATP [cytosol] + Gemcitabine [extracellular space] + H2O [cytosol] → ADP [cytosol] + Gemcitabine [cytosol] + H+ [cytosol] + phosphate [cytosol]. Gemcitabine (2,2-difluorodeoxycytidine) Purine nucleoside ABC transporter, no gene assigned.
- 2,2-Difluorodeoxyuridine [cytosol] → 2,2-Difluorodeoxyuridine [extracellular space]. 2,2-Difluorodeoxyuridine export, no gene assigned.
- L-dopa [extracellular space] + Dopamine [cytosol] ⇌ L-dopa [cytosol] + Dopamine [extracellular space]. L-Dopa/Dopamine antiport, encoded by 1157464.3.318.peg or 1157464.3.385.peg.
- L-dopa [extracellular space] + Dopamine [cytosol] + H+ [cytosol] + Sodium [extracellular space] ⇌ L-dopa [cytosol] + Dopamine [extracellular space] + H+ [extracellular space] + Sodium [cytosol]. L-Dopa/Dopamine antiport via Na+ and proton, encoded by 1157464.3.386.peg.
- ATP [cytosol] + 2-deoxy-D-ribose [extracellular space] + H2O [cytosol] → ADP [cytosol] + 2-deoxy-D-ribose [cytosol] + H+ [cytosol] + phosphate [cytosol]. Deoxyribose transport via ABC system, encoded by unknown genes and SKM_RS05100.
- H+ [extracellular space] + D-serine [extracellular space] ⇌ H+ [cytosol] + D-serine [cytosol]. d_Serine transport via proton symport, encoded by SKM_RS03915 or SKM_RS04600.
- H+ [extracellular space] + D-lactate [extracellular space] ⇌ H+ [cytosol] + D-lactate [cytosol]. D-Lactate Transport via Proton Symport, no gene assigned.
- Ethanol [extracellular space] + H+ [extracellular space] ⇌ Ethanol [cytosol] + H+ [cytosol]. ethanol reversible transport via proton symport, no gene assigned.
- ATP [cytosol] + Fe2+ [extracellular space] + H2O [cytosol] → ADP [cytosol] + Fe2+ [cytosol] + H+ [cytosol] + phosphate [cytosol]. iron (II) transport via ABC system, encoded by SKM_RS09130.
- ATP [cytosol] + Fe3+ [extracellular space] + H2O [cytosol] → ADP [cytosol] + Fe3+ [cytosol] + H+ [cytosol] + phosphate [cytosol]. iron (III) transport via ABC system (EC 3.6.3.30), no gene assigned.
- ATP [cytosol] + Ferrichrome [extracellular space] + H2O [cytosol] → ADP [cytosol] + Ferrichrome [cytosol] + H+ [cytosol] + phosphate [cytosol]. Ferrichrome transport via ABC module, encoded by SKM_RS03710 and SKM_RS03695 and SKM_RS03705.
- Formate [extracellular space] + H+ [extracellular space] ⇌ Formate [cytosol] + H+ [cytosol]. formate transport in via proton symport, encoded by SKM_RS03820.
- D-Fructose [extracellular space] + Phosphoenolpyruvate [cytosol] → D-Fructose 1-phosphate [cytosol] + Pyruvate [cytosol]. D-fructose transport via PEP:Pyr PTS, encoded by SKM_RS07675 and (SKM_RS06605 or SKM_RS13250) and (SKM_RS06600 or SKM_RS06605 or SKM_RS13250) and (SKM_RS13250 or SKM_RS06605) and unknown gene.
- D-Fructose [extracellular space] ⇌ D-Fructose [cytosol]. Transport of D-Fructose via Uniport, no gene assigned.
- galactitol [extracellular space] + Phosphoenolpyruvate [cytosol] → Galactitol 1-phosphate [cytosol] + Pyruvate [cytosol]. Galactitol transport via PEP:Pyr PTS, encoded by SKM_RS10610 and SKM_RS10605 and SKM_RS07675 and unknown gene and SKM_RS10615.
- ATP [cytosol] + D-Galactose [extracellular space] + H2O [cytosol] → ADP [cytosol] + D-Galactose [cytosol] + H+ [cytosol] + phosphate [cytosol]. D-galactose transport via ABC system (EC 3.6.3.17), no gene assigned.
- D-Galactose [extracellular space] ⇌ D-Galactose [cytosol]. Galactose Transport (Uniport), no gene assigned.
- D-Galactose [extracellular space] + 2 H+ [extracellular space] → D-Galactose [cytosol] + 2 H+ [cytosol]. D-Galactose Transport via Proton Symport, encoded by SKM_RS09320.
- D-Glucosamine [extracellular space] + Phosphoenolpyruvate [cytosol] → D-Glucosamine 6-phosphate [cytosol] + Pyruvate [cytosol]. D-glucosamine transport via PEP:Pyr PTS, encoded by unknown gene and SKM_RS07675.
- ATP [cytosol] + gamma-butyrobetaine [extracellular space] + H2O [cytosol] → ADP [cytosol] + gamma-butyrobetaine [cytosol] + H+ [cytosol] + phosphate [cytosol]. gbbtn[c] ABC transport, encoded by SKM_RS09145 and SKM_RS09150 and SKM_RS09150.
- ATP [cytosol] + D-glucose [extracellular space] + H2O [cytosol] → ADP [cytosol] + D-glucose [cytosol] + H+ [cytosol] + phosphate [cytosol]. D-glucose transport via ABC system (EC 3.6.3.17), encoded by (SKM_RS10145 and SKM_RS10150 and SKM_RS10155) or SKM_RS09685.
- D-glucose [extracellular space] + Phosphoenolpyruvate [cytosol] → D-Glucose 6-phosphate [cytosol] + Pyruvate [cytosol]. D-glucose transport via PEP:Pyr PTS, encoded by (SKM_RS07675 and unknown genes or (SKM_RS04945 and SKM_RS04945).
- ATP [cytosol] + L-glutamine [extracellular space] + H2O [cytosol] → ADP [cytosol] + L-glutamine [cytosol] + H+ [cytosol] + phosphate [cytosol]. L-glutamine transport via ABC system (EC 3.6.3.21), encoded by SKM_RS11725 and unknown gene and SKM_RS13420.
- 4-Aminobutanoate [cytosol] + L-glutamate [extracellular space] ⇌ 4-Aminobutanoate [extracellular space] + L-glutamate [cytosol]. 4-aminobutyrate/glutamate antiport, encoded by SKM_RS12595.
- ATP [cytosol] + Glycyl-L-asparagine [extracellular space] + H2O [cytosol] → ADP [cytosol] + Glycyl-L-asparagine [cytosol] + H+ [cytosol] + phosphate [cytosol]. Glycyl-L-asparagine transport via ABC system, encoded by (SKM_RS03645 or SKM_RS09635) or (SKM_RS09625 or SKM_RS03655) or (SKM_RS09630 or SKM_RS03640) or (SKM_RS09610 or SKM_RS03660).
- ATP [cytosol] + Glycyl-L-aspartate [extracellular space] + H2O [cytosol] → ADP [cytosol] + Glycyl-L-aspartate [cytosol] + H+ [cytosol] + phosphate [cytosol]. Glycyl-L-aspartate transport via ABC system, encoded by (SKM_RS09635 or SKM_RS03645) or (SKM_RS03655 or SKM_RS09625) or (SKM_RS03640 or SKM_RS09630) or (SKM_RS09610 or SKM_RS03660).
- ATP [cytosol] + glycine betaine [extracellular space] + H2O [cytosol] → ADP [cytosol] + glycine betaine [cytosol] + H+ [cytosol] + phosphate [cytosol]. Glycine betaine transport via ABC system, encoded by (SKM_RS09145 and SKM_RS09150 and SKM_RS09150) or SKM_RS11125 or SKM_RS11120 or SKM_RS09145.
- ATP [cytosol] + Gly-Cys [extracellular space] + H2O [cytosol] → ADP [cytosol] + Gly-Cys [cytosol] + H+ [cytosol] + phosphate [cytosol]. Gly-Cys ABC transporter, encoded by (SKM_RS03645 or SKM_RS09635) or (SKM_RS03655 or SKM_RS09625) or (SKM_RS09630 or SKM_RS03640) or (SKM_RS09610 or SKM_RS03660).
- Glycerol [cytosol] ⇌ Glycerol [extracellular space]. Glycerol Transport via Channel, encoded by SKM_RS03775 or SKM_RS04800.
- ATP [cytosol] + Glycyl-L-glutamine [extracellular space] + H2O [cytosol] → ADP [cytosol] + Glycyl-L-glutamine [cytosol] + H+ [cytosol] + phosphate [cytosol]. Glycyl-L-glutamine transport via ABC system, encoded by (SKM_RS03645 or SKM_RS09635) or (SKM_RS09625 or SKM_RS03655) or (SKM_RS03640 or SKM_RS09630) or (SKM_RS03660 or SKM_RS09610).
- ATP [cytosol] + Glycyl-L-glutamate [extracellular space] + H2O [cytosol] → ADP [cytosol] + Glycyl-L-glutamate [cytosol] + H+ [cytosol] + phosphate [cytosol]. Glycyl-L-glutamate transport via ABC system, encoded by (SKM_RS09635 or SKM_RS03645) or (SKM_RS03655 or SKM_RS09625) or (SKM_RS09630 or SKM_RS03640) or (SKM_RS03660 or SKM_RS09610).
- Glycylleucine [extracellular space] + H+ [extracellular space] → Glycylleucine [cytosol] + H+ [cytosol]. Transport of Glycylleucine by the Apical Pept1 Amino Acid Transporters, encoded by (SKM_RS09635 or SKM_RS03645) or (SKM_RS03655 or SKM_RS09625) or (SKM_RS03640 or SKM_RS09630) or (SKM_RS03660 or SKM_RS09610).
- ATP [cytosol] + Glycyl-L-methionine [extracellular space] + H2O [cytosol] → ADP [cytosol] + Glycyl-L-methionine [cytosol] + H+ [cytosol] + phosphate [cytosol]. Glycyl-L-methionine transport via ABC system, encoded by (SKM_RS03645 or SKM_RS09635) or (SKM_RS09625 or SKM_RS03655) or (SKM_RS03640 or SKM_RS09630) or (SKM_RS09610 or SKM_RS03660).
- ATP [cytosol] + Glycylphenylalanine [extracellular space] + H2O [cytosol] → ADP [cytosol] + Glycylphenylalanine [cytosol] + H+ [cytosol] + phosphate [cytosol]. Glycyl-L-phenylalanine transport via ABC system, encoded by (SKM_RS09635 or SKM_RS03645) or (SKM_RS03655 or SKM_RS09625) or (SKM_RS09630 or SKM_RS03640) or (SKM_RS09610 or SKM_RS03660).
- ATP [cytosol] + Glycylproline [extracellular space] + H2O [cytosol] → ADP [cytosol] + Glycylproline [cytosol] + H+ [cytosol] + phosphate [cytosol]. Glycyl-L-proline transport via ABC system, encoded by (SKM_RS09635 or SKM_RS03645) or (SKM_RS03655 or SKM_RS09625) or (SKM_RS09630 or SKM_RS03640) or (SKM_RS09610 or SKM_RS03660).
- ATP [cytosol] + Glycyl-L-tyrosine [extracellular space] + H2O [cytosol] → ADP [cytosol] + Glycyl-L-tyrosine [cytosol] + H+ [cytosol] + phosphate [cytosol]. Glycyl-L-tyrosine transport via ABC system, encoded by (SKM_RS03645 or SKM_RS09635) or (SKM_RS03655 or SKM_RS09625) or (SKM_RS03640 or SKM_RS09630) or (SKM_RS09610 or SKM_RS03660).
- Glycine [extracellular space] + H+ [extracellular space] ⇌ Glycine [cytosol] + H+ [cytosol]. Glycine Reversible Transport via Proton Symport, encoded by 1157464.3.173_7.peg or 1157464.3.319_7.peg or 1157464.3.626_7.peg.
- H2O [extracellular space] ⇌ H2O [cytosol]. H2O Transport via Diffusion, no gene assigned.
- ATP [cytosol] + H2O [cytosol] + Protoheme [extracellular space] → ADP [cytosol] + H+ [cytosol] + Protoheme [cytosol] + phosphate [cytosol]. Heme transport via ABC system (EC 3.6.3.41), no gene assigned.
- ATP [cytosol] + H2O [cytosol] + Hg2+ [cytosol] → ADP [cytosol] + H+ [cytosol] + Hg2+ [extracellular space] + phosphate [cytosol]. Mercury (Hg+2) ABC transporter, encoded by SKM_RS11555 or SKM_RS07815 or SKM_RS14440 or SKM_RS14470 or SKM_RS14435.
- L-histidine [cytosol] ⇌ L-histidine [extracellular space]. Transport of L-Histidine by Y+ Transporter, encoded by 1157464.3.473_16.peg.
- 4-Amino-5-hydroxymethyl-2-methylpyrimidine [extracellular space] + ATP [cytosol] + H2O [cytosol] → 4-Amino-5-hydroxymethyl-2-methylpyrimidine [cytosol] + ADP [cytosol] + H+ [cytosol] + phosphate [cytosol]. Hydroxymethylpyrimidine transport via ABC, encoded by 1157464.3.1851.peg.
- Hypoxanthine [extracellular space] ⇌ Hypoxanthine [cytosol]. Hypoxanthine Transport, encoded by SKM_RS04735 or SKM_RS07850.
- H+ [extracellular space] + L-isoleucine [extracellular space] ⇌ H+ [cytosol] + L-isoleucine [cytosol]. L-isoleucine reversible transport via proton symport, encoded by SKM_RS03905 or SKM_RS14790.
- L-isoleucine [extracellular space] + Sodium [extracellular space] → L-isoleucine [cytosol] + Sodium [cytosol]. Transport of L-Isoleucine  via Sodium Symport, encoded by 1157464.3.171_27.peg.
- H+ [extracellular space] + Lactulose [extracellular space] ⇌ H+ [cytosol] + Lactulose [cytosol]. Lactulose transport via proton symport, no gene assigned.
- Lactose [extracellular space] + Phosphoenolpyruvate [cytosol] → Lactose 6-phosphate [cytosol] + Pyruvate [cytosol]. Lactose transport via PEP:Pyr PTS (EC 2.8.3.1), encoded by SKM_RS03325 or SKM_RS03320 or SKM_RS03325.
- ATP [cytosol] + H2O [cytosol] + Lactose [extracellular space] → ADP [cytosol] + H+ [cytosol] + Lactose [cytosol] + phosphate [cytosol]. lactose transport via ABC system (import), encoded by unknown gene and SKM_RS05665 and unknown gene.
- H+ [extracellular space] + L-leucine [extracellular space] ⇌ H+ [cytosol] + L-leucine [cytosol]. L-leucine reversible transport via proton symport, encoded by SKM_RS14790 or SKM_RS03905.
- L-leucine [extracellular space] + Sodium [extracellular space] → L-leucine [cytosol] + Sodium [cytosol]. Transport of L-Leucine via Sodium Symport, encoded by 1157464.3.171_27.peg.
- H+ [extracellular space] + L-lysine [extracellular space] ⇌ H+ [cytosol] + L-lysine [cytosol]. L-lysine reversible transport via proton symport, encoded by 1157464.3.174_25.peg or 1157464.3.175_23_24.peg or 1157464.3.175_23_24.peg.
- H+ [extracellular space] + L-lactate [extracellular space] ⇌ H+ [cytosol] + L-lactate [cytosol]. L-Lactate Reversible Transport via Proton Symport, no gene assigned.
- ATP [cytosol] + H2O [cytosol] + Maltohexaose [extracellular space] → ADP [cytosol] + H+ [cytosol] + Maltohexaose [cytosol] + phosphate [cytosol]. maltohexaose transport via ABC system, encoded by (SKM_RS16655 or SKM_RS12440 or SKM_RS16650) or (SKM_RS12435 or SKM_RS09295) or SKM_RS12445.
- ATP [cytosol] + H2O [cytosol] + maltotriose [extracellular space] → ADP [cytosol] + H+ [cytosol] + maltotriose [cytosol] + phosphate [cytosol]. Maltotriose transport via ABC system (EC 3.6.3), encoded by unknown gene and (SKM_RS12435 or SKM_RS09295) and (SKM_RS16650 or SKM_RS16655 or SKM_RS12440) and SKM_RS12445.
- ATP [cytosol] + H2O [cytosol] + Maltose [extracellular space] → ADP [cytosol] + H+ [cytosol] + Maltose [cytosol] + phosphate [cytosol]. maltose transport via ABC system (EC 3.6.3.19), encoded by (SKM_RS10145 and SKM_RS10155 and SKM_RS10150) or SKM_RS09685 or (SKM_RS05665 and unknown genes or ((SKM_RS12440 or SKM_RS16655 or SKM_RS16650) and (SKM_RS09295 or SKM_RS12435) and SKM_RS12445).
- Maltose [extracellular space] + Phosphoenolpyruvate [cytosol] → Maltose 6-phosphate [cytosol] + Pyruvate [cytosol]. maltose transport via PEP:Pyr PTS, encoded by unknown gene and SKM_RS04945 and SKM_RS07675 and SKM_RS04945.
- ATP [cytosol] + H2O [cytosol] + mannotriose (beta-1,4) [extracellular space] → ADP [cytosol] + H+ [cytosol] + mannotriose (beta-1,4) [cytosol] + phosphate [cytosol]. mannotriose transport via ABC transporter, no gene assigned.
- ATP [cytosol] + H2O [cytosol] + D-Mannose [extracellular space] → ADP [cytosol] + H+ [cytosol] + D-Mannose [cytosol] + phosphate [cytosol]. mannose transport via ABC transporter, no gene assigned.
- D-Mannose [extracellular space] + Phosphoenolpyruvate [cytosol] → D-Mannose 6-phosphate [cytosol] + Pyruvate [cytosol]. D-mannose transport via PEP:Pyr PTS, encoded by (SKM_RS14080 or SKM_RS06505 or SKM_RS09740 or SKM_RS06835) or ((SKM_RS06830 or SKM_RS09735 or SKM_RS06500) and (SKM_RS06825 or SKM_RS09730 or SKM_RS06495 or SKM_RS14075 or SKM_RS06820) and SKM_RS07675 and unknown gene and (SKM_RS06825 or SKM_RS09725)).
- ATP [cytosol] + H2O [cytosol] + L-methionyl-L-alanine [extracellular space] → ADP [cytosol] + H+ [cytosol] + L-methionyl-L-alanine [cytosol] + phosphate [cytosol]. L-methionyl-L-alanine transport via ABC system, encoded by (SKM_RS09635 or SKM_RS03645) or (SKM_RS03655 or SKM_RS09625) or (SKM_RS03640 or SKM_RS09630) or (SKM_RS03660 or SKM_RS09610).
- ATP [cytosol] + H2O [cytosol] + D-Methionine [extracellular space] → ADP [cytosol] + H+ [cytosol] + D-Methionine [cytosol] + phosphate [cytosol]. D-methionine transport via ABC system, encoded by (SKM_RS06215 or SKM_RS05875) and (SKM_RS05880 or SKM_RS06220) and unknown gene.
- ATP [cytosol] + H2O [cytosol] + L-Methionine Sulfoxide [extracellular space] → ADP [cytosol] + H+ [cytosol] + L-Methionine Sulfoxide [cytosol] + phosphate [cytosol]. L-methionine S-oxide transport via ABC system, encoded by (SKM_RS05875 or SKM_RS06215) and (SKM_RS06220 or SKM_RS05880) and unknown gene.
- ATP [cytosol] + H2O [cytosol] + L-methionine-R-sulfoxide [extracellular space] → ADP [cytosol] + H+ [cytosol] + L-methionine-R-sulfoxide [cytosol] + phosphate [cytosol]. L-methionine R-oxide transport via ABC system, encoded by (SKM_RS06215 or SKM_RS05875) and (SKM_RS05880 or SKM_RS06220) and unknown gene.
- ATP [cytosol] + H2O [cytosol] + L-methionine [extracellular space] → ADP [cytosol] + H+ [cytosol] + L-methionine [cytosol] + phosphate [cytosol]. L-methionine transport via ABC system, encoded by 1157464.3.547_23.peg or 1157464.3.548_24.peg or 1157464.3.549_25.peg or 1157464.3.618_23.peg or 1157464.3.619_24.peg or 1157464.3.620_25.peg or 1157464.3.984_23.peg.
- Menaquinone 8 [cytosol] ⇌ Menaquinone 8 [extracellular space]. Menaquinone Secretion/ Uptake (Menaquinone 8), no gene assigned.
- D-Mannitol [extracellular space] + Phosphoenolpyruvate [cytosol] → D-Mannitol 1-phosphate [cytosol] + Pyruvate [cytosol]. mannitol transport via PEP:Pyr PTS, encoded by (SKM_RS09425 or SKM_RS04665 or SKM_RS09445) and (SKM_RS09440 or SKM_RS09415) and SKM_RS07675 and (SKM_RS09415 or SKM_RS09440) and unknown gene.
- ATP [cytosol] + H2O [cytosol] + Mn2+ [extracellular space] → ADP [cytosol] + H+ [cytosol] + Mn2+ [cytosol] + phosphate [cytosol]. manganese transport via ABC system (EC 3.6.3.35), encoded by SKM_RS05540 and SKM_RS05535 and unknown gene and SKM_RS05530.
- H+ [extracellular space] + Mn2+ [extracellular space] → H+ [cytosol] + Mn2+ [cytosol]. manganese transport in via proton symport, encoded by SKM_RS14870.
- Menaquinone 7 [cytosol] → Menaquinone 7 [extracellular space]. Menaquinone 7 secretion, no gene assigned.
- ATP [cytosol] + H2O [cytosol] + Nicotinate [extracellular space] → ADP [cytosol] + H+ [cytosol] + Nicotinate [cytosol] + phosphate [cytosol]. Nicotinic acid transport in via ABC transporter, encoded by 1157464.3.1334.peg.
- H+ [extracellular space] + Sodium [cytosol] ⇌ H+ [cytosol] + Sodium [extracellular space]. Sodium Proton Antiporter (H:Na Is 1:1), encoded by (SKM_RS10920 or SKM_RS12525) or (unknown gene and (SKM_RS10920 or SKM_RS12525)).
- Ammonium [extracellular space] ⇌ Ammonium [cytosol]. Transport of Ammonium ion (EC 3.2.1.18), no gene assigned.
- O2 [extracellular space] → O2 [cytosol]. O2 transport in via diffusion, no gene assigned.
- ATP [cytosol] + H2O [cytosol] + Lead [cytosol] → ADP [cytosol] + H+ [cytosol] + Lead [extracellular space] + phosphate [cytosol]. Lead (Pb+2) ABC transporter, encoded by SKM_RS14440 or SKM_RS11555 or SKM_RS07815 or SKM_RS14470 or SKM_RS14435.
- ATP [cytosol] + H2O [cytosol] + phosphate [extracellular space] → ADP [cytosol] + H+ [cytosol] + 2 phosphate [cytosol]. phosphate transport via ABC system (EC 3.6.3.27), encoded by (SKM_RS14340 or SKM_RS14985) and SKM_RS14980 and SKM_RS14975 and (SKM_RS14970 or SKM_RS14965).
- ATP [cytosol] + H2O [cytosol] + (R)-Pantothenate [extracellular space] → ADP [cytosol] + H+ [cytosol] + phosphate [cytosol] + (R)-Pantothenate [cytosol]. Pantothenate transport via ECF transporter, encoded by 1157464.3.1786.peg or 1157464.3.668.peg.
- ATP [cytosol] + H2O [cytosol] + L-proline [extracellular space] → ADP [cytosol] + H+ [cytosol] + phosphate [cytosol] + L-proline [cytosol]. L-proline transport via ABC system, encoded by SKM_RS11125 or SKM_RS11120.
- ATP [cytosol] + H2O [cytosol] + Putrescine [extracellular space] → ADP [cytosol] + H+ [cytosol] + phosphate [cytosol] + Putrescine [cytosol]. Putrescine-ABC transport (EC 3.6.3.31), encoded by unknown genes and SKM_RS06465 and SKM_RS06470 and unknown gene and SKM_RS06475 and SKM_RS06480.
- ATP [cytosol] + H2O [cytosol] + Ubiquinone-8 [extracellular space] → ADP [cytosol] + H+ [cytosol] + phosphate [cytosol] + Ubiquinone-8 [cytosol]. Ubiquinone-8 uptake via ABC transporter, no gene assigned.
- H+ [extracellular space] + Riboflavin [extracellular space] ⇌ H+ [cytosol] + Riboflavin [cytosol]. riboflavin transport in via proton symport reversible, encoded by SKM_RS10815.
- ATP [cytosol] + H2O [cytosol] + Riboflavin [extracellular space] → ADP [cytosol] + H+ [cytosol] + phosphate [cytosol] + Riboflavin [cytosol]. Riboflavin Transport (ATP Dependent), encoded by 1157464.3.1540.peg.
- Phosphoenolpyruvate [cytosol] + Salicin [extracellular space] → Pyruvate [cytosol] + Salicin 6-phosphate [cytosol]. salicin transport via PEP:Pyr PTS, encoded by SKM_RS07675 and (SKM_RS04755 or SKM_RS06125) and (SKM_RS04755 or SKM_RS06125) and (SKM_RS04755 or SKM_RS06125) and unknown gene.
- Phosphoenolpyruvate [cytosol] + D-glucitol [extracellular space] → Pyruvate [cytosol] + D-Sorbitol 6-phosphate [cytosol]. D sorbitol transport via PEPPyr PTS, encoded by (SKM_RS09365 or SKM_RS12860) and unknown gene and SKM_RS07675 and SKM_RS12870 and SKM_RS12875.
- H+ [extracellular space] + L-serine [extracellular space] ⇌ H+ [cytosol] + L-serine [cytosol]. L-serine reversible transport via proton symport, encoded by SKM_RS03915 or SKM_RS04600.
- ATP [cytosol] + H2O [cytosol] + Siroheme [extracellular space] → ADP [cytosol] + H+ [cytosol] + phosphate [cytosol] + Siroheme [cytosol]. Siroheme transport via ABC system, no gene assigned.
- H+ [extracellular space] + sulfate [extracellular space] ⇌ H+ [cytosol] + sulfate [cytosol]. sulfate transport in via proton symport, encoded by SKM_RS06790.
- ATP [cytosol] + H2O [cytosol] + Spermidine [extracellular space] → ADP [cytosol] + H+ [cytosol] + phosphate [cytosol] + Spermidine [cytosol]. spermidine transport via ABC system (EC 3.6.3.31), encoded by SKM_RS06470 and unknown gene and SKM_RS06480 and SKM_RS06475 and unknown gene and SKM_RS06465 and unknown gene.
- H+ [extracellular space] + Succinate [extracellular space] ⇌ H+ [cytosol] + Succinate [cytosol]. succinate transport via proton symport, no gene assigned.
- Phosphoenolpyruvate [cytosol] + Sucrose [extracellular space] → Pyruvate [cytosol] + Sucrose 6-phosphate [cytosol]. sucrose transport via PEP:Pyr PTS (EC 2.7.1.69), encoded by unknown gene and SKM_RS07675 and (SKM_RS06280 or SKM_RS14105) and (SKM_RS14105 or SKM_RS06280).
- ATP [cytosol] + H2O [cytosol] + Thiamin [extracellular space] → ADP [cytosol] + H+ [cytosol] + phosphate [cytosol] + Thiamin [cytosol]. thiamine transport via ABC system, encoded by 1157464.3.1606_24.peg or 1157464.3.1607_23.peg or 1157464.3.1608_25.peg.
- H+ [extracellular space] + L-threonine [extracellular space] ⇌ H+ [cytosol] + L-threonine [cytosol]. L-threonine reversible transport via proton symport, no gene assigned.
- Phosphoenolpyruvate [cytosol] + Trehalose [extracellular space] → Pyruvate [cytosol] + alpha,alpha-Trehalose 6-phosphate [cytosol]. trehalose transport via PEP:Pyr PTS (EC 2.7.1.69), encoded by SKM_RS03860 and unknown gene and SKM_RS07675 and SKM_RS03860.
- H+ [extracellular space] + L-tryptophan [extracellular space] ⇌ H+ [cytosol] + L-tryptophan [cytosol]. L-tryptophan reversible transport via proton symport, no gene assigned.
- H+ [extracellular space] + Tyramine [extracellular space] ⇌ H+ [cytosol] + Tyramine [cytosol]. Tyramine transport in via proton symport reversible, no gene assigned.
- H+ [extracellular space] + L-tyrosine [extracellular space] ⇌ H+ [cytosol] + L-tyrosine [cytosol]. L-tyrosine reversible transport via proton symport, encoded by 1157464.3.318.peg or 1157464.3.385.peg.
- H+ [extracellular space] + uracil [extracellular space] → H+ [cytosol] + uracil [cytosol]. uracil transport in via proton symport, encoded by SKM_RS12040.
- H+ [extracellular space] + L-valine [extracellular space] ⇌ H+ [cytosol] + L-valine [cytosol]. L-valine reversible transport via proton symport, encoded by SKM_RS03905 or SKM_RS14790.
- Sodium [extracellular space] + L-valine [extracellular space] → Sodium [cytosol] + L-valine [cytosol]. L-Valine Transport in via Sodium Symport, encoded by 1157464.3.171_27.peg.
- H+ [extracellular space] + Xanthine [extracellular space] → H+ [cytosol] + Xanthine [cytosol]. xanthine transport in via proton symport, encoded by 1157464.3.1641.peg.
- aldehydo-D-xylose [extracellular space] ⇌ aldehydo-D-xylose [cytosol]. D-Xylose Reversible Transport, encoded by SKM_RS09320.
- Chloride [extracellular space] ⇌ Chloride [cytosol]. Major Facilitator(MFS) TCDB:2.A.1.14.6, encoded by SKM_RS14540.
- 7-Aminoclonazepam [extracellular space] ⇌ 7-Aminoclonazepam [cytosol]. 7-Aminoclonazepam transport, reversible, hypothetical reaction, no gene assigned.
- 7-Amino Nitrozepam [extracellular space] ⇌ 7-Amino Nitrozepam [cytosol]. 7-Amino Nitrozepam transport, reversible, hypothetical reaction, no gene assigned.
- Chloramphenicol [extracellular space] ⇌ Chloramphenicol [cytosol]. Chloramphenicol transport, reversible, hypothetical reaction, no gene assigned.
- Clonazepam [extracellular space] ⇌ Clonazepam [cytosol]. Clonazepam transport, reversible, hypothetical reaction, no gene assigned.
- 1,4-Dihydroxy-2-naphthoate [extracellular space] ⇌ 1,4-Dihydroxy-2-naphthoate [cytosol]. Transport of 1,4-Dihydroxy-2-naphthoate, hypothetical reaction, no gene assigned.
- Nitrosochloramphenicol [extracellular space] ⇌ Nitrosochloramphenicol [cytosol]. Nitrosochloramphenicol transport, reversible, hypothetical reaction, no gene assigned.
- Nitrazepam, Benzalin, Neozepam [extracellular space] ⇌ Nitrazepam, Benzalin, Neozepam [cytosol]. Nitrazepam transport, reversible, hypothetical reaction, no gene assigned.
- ATP [cytosol] + Cu2+ [extracellular space] + H2O [cytosol] → ADP [cytosol] + Cu2+ [cytosol] + H+ [cytosol] + phosphate [cytosol]. Copper transport via ABC system (EC 3.6.3.4), encoded by SKM_RS14435 or SKM_RS14470 or SKM_RS14440 or SKM_RS07815 or SKM_RS11555.
- ATP [cytosol] + Cu2+ [cytosol] + H2O [cytosol] → ADP [cytosol] + Cu2+ [extracellular space] + H+ [cytosol] + phosphate [cytosol]. Copper export via ATPase (EC 3.6.3, 3.6.3.4), encoded by SKM_RS14470 or SKM_RS14435 or SKM_RS14440 or SKM_RS11555 or SKM_RS07815.
- ATP [cytosol] + Folate [cytosol] + H2O [cytosol] → ADP [cytosol] + Folate [extracellular space] + H+ [cytosol] + phosphate [cytosol]. Folate Transport by ABCa11, encoded by 1157464.3.105_27.peg or 1157464.3.106_27.peg or 1157464.3.107_26.peg or 1157464.3.1337_25.peg or 1157464.3.1573_25.peg.
- Folate [extracellular space] + H+ [extracellular space] ⇌ Folate [cytosol] + H+ [cytosol]. Folate Transport via Proton Symport, no gene assigned.
- ATP [cytosol] + H2O [cytosol] + magnesium [extracellular space] → ADP [cytosol] + H+ [cytosol] + magnesium [cytosol] + phosphate [cytosol]. magnesium transport via ABC system (EC 3.6.3.2), no gene assigned.
- magnesium [cytosol] ⇌ magnesium [extracellular space]. magnesium transport in/out via permease (no H+), encoded by SKM_RS06910.
- ATP [cytosol] + H2O [cytosol] + D-ribose [cytosol] → ADP [cytosol] + H+ [cytosol] + phosphate [cytosol] + D-ribose [extracellular space]. D-ribose transport out via ABC system, encoded by unknown gene and SKM_RS05100 and unknown genes.
- ATP [cytosol] + H2O [cytosol] + D-ribose [extracellular space] → ADP [cytosol] + H+ [cytosol] + phosphate [cytosol] + D-ribose [cytosol]. D-ribose transport via ABC system (EC 3.6.3.17), encoded by unknown gene and SKM_RS05100 and unknown genes.

Genes: SKM_RS07675, SKM_RS08245, SKM_RS10415, 1157464.3.1863_58.peg, SKM_RS09635, SKM_RS03645, SKM_RS09625, SKM_RS03655, SKM_RS03640, SKM_RS09630, SKM_RS03660, SKM_RS09610, 1157464.3.173.peg, 1157464.3.319.peg, 1157464.3.626.peg, SKM_RS06125, SKM_RS04755, SKM_RS10145, SKM_RS10155, SKM_RS10150, SKM_RS09685, SKM_RS11400, SKM_RS11405, SKM_RS11410, SKM_RS09320, SKM_RS09150, SKM_RS09145, 1157464.3.150_16.peg, SKM_RS14470, SKM_RS14435, SKM_RS14440, SKM_RS11555, SKM_RS07815, SKM_RS07580, SKM_RS04545, SKM_RS10120, SKM_RS10430, SKM_RS10645, SKM_RS09220, SKM_RS07040, SKM_RS04525, SKM_RS04540, SKM_RS10110, SKM_RS07035, SKM_RS07030, SKM_RS10100, SKM_RS04535, SKM_RS15030, SKM_RS04125, SKM_RS04120, SKM_RS04110, SKM_RS04115, SKM_RS08030, SKM_RS09475, SKM_RS06910, SKM_RS04600, SKM_RS03915, 1157464.3.318.peg, 1157464.3.385.peg, 1157464.3.386.peg, SKM_RS05100, SKM_RS09130, SKM_RS03710, SKM_RS03695, SKM_RS03705, 1157464.3.105_27.peg, 1157464.3.106_27.peg, 1157464.3.107_26.peg, 1157464.3.1337_25.peg, 1157464.3.1573_25.peg, SKM_RS03820, SKM_RS06605, SKM_RS13250, SKM_RS06600, SKM_RS10610, SKM_RS10605, SKM_RS10615, SKM_RS04945, SKM_RS11725, SKM_RS13420, SKM_RS12595, SKM_RS11125, SKM_RS11120, SKM_RS03775, SKM_RS04800, 1157464.3.173_7.peg, 1157464.3.319_7.peg, 1157464.3.626_7.peg, 1157464.3.473_16.peg, 1157464.3.1851.peg, SKM_RS04735, SKM_RS07850, SKM_RS03905, SKM_RS14790, 1157464.3.171_27.peg, SKM_RS09465, SKM_RS15285, SKM_RS07560, SKM_RS03325, SKM_RS03320, SKM_RS05665, 1157464.3.174_25.peg, 1157464.3.175_23_24.peg, SKM_RS16655, SKM_RS12440, SKM_RS16650, SKM_RS12435, SKM_RS09295, SKM_RS12445, SKM_RS14080, SKM_RS06505, SKM_RS09740, SKM_RS06835, SKM_RS06830, SKM_RS09735, SKM_RS06500, SKM_RS06825, SKM_RS09730, SKM_RS06495, SKM_RS14075, SKM_RS06820, SKM_RS09725, SKM_RS06215, SKM_RS05875, SKM_RS05880, SKM_RS06220, 1157464.3.547_23.peg, 1157464.3.548_24.peg, 1157464.3.549_25.peg, 1157464.3.618_23.peg, 1157464.3.619_24.peg, 1157464.3.620_25.peg, 1157464.3.984_23.peg, SKM_RS09425, SKM_RS04665, SKM_RS09445, SKM_RS09440, SKM_RS09415, SKM_RS05540, SKM_RS05535, SKM_RS05530, SKM_RS14870, 1157464.3.1334.peg, SKM_RS10920, SKM_RS12525, SKM_RS14340, SKM_RS14985, SKM_RS14980, SKM_RS14975, SKM_RS14970, SKM_RS14965, 1157464.3.1786.peg, 1157464.3.668.peg, SKM_RS06465, SKM_RS06470, SKM_RS06475, SKM_RS06480, SKM_RS10815, 1157464.3.1540.peg, SKM_RS09365, SKM_RS12860, SKM_RS12870, SKM_RS12875, SKM_RS06790, SKM_RS06280, SKM_RS14105, 1157464.3.1606_24.peg, 1157464.3.1607_23.peg, 1157464.3.1608_25.peg, SKM_RS03860, SKM_RS12040, 1157464.3.1641.peg, SKM_RS08445, SKM_RS08440, SKM_RS08450, 1157464.3.1542.peg, 1157464.3.531.peg, 1157464.3.636.peg, SKM_RS14540